C5-Branched dibasic acid metabolism in an organism or community that the file does not name
Subsystem of model_aferrooxidans_tese (ruirnunes/MicrobialCommunity), a genome-scale metabolic model of an organism or community that the file does not name. It holds 5 reactions and 8 genes.

reaction | equation | compartment | EC | gene rule | PMID
Acetyl-CoA + Pyruvate + H2O => (R)-2-Methylmalate + CoA | H2O + Pyruvate + Acetyl-CoA -> (R)-2-Methylmalate + CoA | cytoplasmic | 2.3.1.182 | Afer_1538 | -
(R)-2-Methylmalate <=> 2-Methylmaleate + H2O | (R)-2-Methylmalate <-> 2-Methylmaleate + H2O | cytoplasmic | 4.2.1.35 | Afer_1533 or Afer_1534 | -
2-Methylmaleate + H2O => D-erythro-3-Methylmalate | 2-Methylmaleate + H2O -> D-erythro-3-Methylmalate | cytoplasmic | 4.2.1.35 | Afer_1534 or Afer_1533 | -
D-erythro-3-Methylmalate + NAD+ => 2-Oxobutanoate + CO2 + NADH + H+ | D-erythro-3-Methylmalate + NAD+ -> 2-Oxobutanoate + CO2 + NADH + H+ | cytoplasmic | 1.1.1.85 | Afer_1984 or Afer_1536 | -
2 Pyruvate => (S)-2-Acetolactate + CO2 | 2 Pyruvate -> (S)-2-Acetolactate + CO2 | cytoplasmic | 2.2.1.6 | Afer_1546 or Afer_1547 or Afer_1601 | -

Genes: Afer_1533, Afer_1534, Afer_1984, Afer_1536, Afer_1538, Afer_1546, Afer_1547, Afer_1601